Selenocompound metabolism in Paenibacillus massiliensis 2301065 = DSM 16942
Subsystem of 1122921.3 (emmamglass/ProbioticsAndWomensHealth), a genome-scale metabolic model of Paenibacillus massiliensis 2301065 = DSM 16942. It holds 8 reactions and 42 genes.
The model file names no subsystems; reactions are grouped by the subsystem or pathway that their identifiers have in BiGG, VMH, KEGG or MetaCyc, so a group may be only a fragment of its pathway.
The model names genes by KEGG entries, such as mno:Mnod_1799. These are probably homologs, not this organism's own genes.

reaction | equation | compartment | EC | gene rule | PMID
ATP:selenate adenylyltransferase | Selenate + ATP ⇌ Adenylylselenate + PPi | cytosol | 2.7.7.4 | mno:Mnod_1799 or cell:CBR65_02990 or nio:NITINOP_1277 or gym:GYMC10_5712 or brk:CWS35_01960 or aot:AcetOri_orf00361 or aoz:HUE56_19560 or maqu:Maq22A_c18930 or star:G3545_22785 | -
Hydrogen selenide:NADP+ oxidoreductase | Selenite + 3 NADPH + 4 H+ ⇌ Selenide + 3 H2O + 3 NADP | cytosol | 1.8.1.-, 1.8.1.9 | baci:B1NLA3E_18345 or mhad:B586_16720 or cly:Celly_0879 or ppoy:RE92_01925 or mmin:MMIN_38450 or mrh:MycrhN_4150 or elm:ELI_0642 or kfv:AS188_07430 or emt:CPZ25_015905 or magq:MGMAQ_0621 or pkb:B4V02_04020 or pta:HPL003_08330 or bko:CKF48_05115 or mgro:FZ046_18450 | -
Selenide,Water Dikinase | H2O + ATP + Selenide ⇌ Selenophosphate + Phosphate + AMP + H+ | cytosol | 2.7.9.3 | rmb:K529_005860 or nii:Nit79A3_0514 or rfr:Rfer_1613 or mbs:MRBBS_2005 | -
methaneselenol:NADP+ oxidoreductase | Methylselenic acid + 2 NADPH + 3 H+ ⇌ 2 H2O + 2 NADP + Methaneselenol | cytosol | 1.8.1.9 | baci:B1NLA3E_18345 or mhad:B586_16720 or cly:Celly_0879 or ppoy:RE92_01925 or mmin:MMIN_38450 or mrh:MycrhN_4150 or elm:ELI_0642 or kfv:AS188_07430 or emt:CPZ25_015905 or magq:MGMAQ_0621 or pkb:B4V02_04020 or pta:HPL003_08330 or bko:CKF48_05115 or mgro:FZ046_18450 | -
Selenomethionine methanethiol-lyase (deaminating) | Selenomethionine + H2O ⇌ Methaneselenol + NH3 + 2-Oxobutyrate | cytosol | 4.4.1.1, 4.4.1.11 | pbj:VN24_18660 or psos:POS17_3652 | -
O-phosphorylhomoserine phosphate-lyase (adding selenocysteine) | O-Phosphorylhomoserine + Selenocysteine ⇌ Phosphate + Selenocystathionine | cytosol | 2.5.1.48 | pxl:BS614_12905 | -
Selenocystathionine L-homocysteine-lyase (deaminating) | Selenocystathionine + H2O ⇌ NH3 + Pyruvate + Selenohomocysteine | cytosol | 4.4.1.8 | pib:BBD41_07825 or pxl:BS614_12910 or csr:Cspa_c29030 or tta:Theth_1508 or pgm:PGRAT_12290 | -
5-methyltetrahydropteroyltri-L-glutamate:L-selenohomocysteine Se-methyltransferase | Selenohomocysteine + 5-Methyltetrahydropteroyltri-L-glutamate ⇌ Selenomethionine + Tetrahydropteroyltri-L-glutamate | cytosol | 2.1.1.13, 2.1.1.14 | plen:EIM92_03595 or pxl:BS614_02715 or ppol:X809_30100 or pbk:Back11_08860 or pchi:PC41400_10450 or pod:PODO_22155 or daa:AKL17_2636 | -

Genes: plen:EIM92_03595, pxl:BS614_02715, ppol:X809_30100, pbk:Back11_08860, pchi:PC41400_10450, pod:PODO_22155, daa:AKL17_2636, pib:BBD41_07825, pxl:BS614_12910, csr:Cspa_c29030, tta:Theth_1508, pgm:PGRAT_12290, pbj:VN24_18660, psos:POS17_3652, mno:Mnod_1799, cell:CBR65_02990, nio:NITINOP_1277, gym:GYMC10_5712, brk:CWS35_01960, aot:AcetOri_orf00361, aoz:HUE56_19560, maqu:Maq22A_c18930, star:G3545_22785, baci:B1NLA3E_18345, mhad:B586_16720, cly:Celly_0879, ppoy:RE92_01925, mmin:MMIN_38450, mrh:MycrhN_4150, elm:ELI_0642, kfv:AS188_07430, emt:CPZ25_015905, magq:MGMAQ_0621, pkb:B4V02_04020, pta:HPL003_08330, bko:CKF48_05115, mgro:FZ046_18450, rmb:K529_005860, nii:Nit79A3_0514, rfr:Rfer_1613, mbs:MRBBS_2005, pxl:BS614_12905